# Nitrogen cycle - Mycolicibacterium fallax
KEGG pathway mfx01310
Organism: Mycolicibacterium fallax (Prokaryotes > Bacteria > Actinomycetota > Mycolicibacterium)
Derived from the reference map by orthology, which does not show that the pathway is active here.
Class: Pathway map

This map is essentially the same as map00910 Nitrogen metabolism, but an emphasis here is how chemical compounds are transformed as a biogeochemical cycle and how different microorganisms are involved in specific transformation processes represented by KEGG module M numbers. They include: nitrogen fixation of converting atmospheric nitrogen to ammonia by diazotrophs, such as Rhizobium and Klebsiella, nitrification or oxidation of ammonia to nitrite and nitrate by denitrifying bacteria, such as Nitrosospira, denitrification or reduction of nitrate ultimately to molecular nitrogen by denitrifying bacteria, such as Pseudomonas, dissimilatory nitrate reduction from nitrate to ammonia by many bacteria including Enterobacteria, and annamox or anaerobic ammonium oxidation for conversion of nitrite and ammonium ion directly to molecular nitrogen by certain Planctomycetota. In the nitrogen cycle, eukaryotes are involved only in the energy-consuming assimilatory nitrate reduction. More details of organism groups responsible for each transformation step can be viewed from Taxonomy mapping.

## Dissimilatory nitrate reduction, nitrate => ammonia (module M00530, complete in this genome)
(1) Nitrate => Nitrite. Nitrite + Acceptor + H2O <=> Nitrate + Reduced acceptor (R00798, EC 1.7.99.-). Catalysed by nitrate reductase / nitrite oxidoreductase, alpha subunit: MFAL_04330; nitrate reductase / nitrite oxidoreductase, beta subunit: narH (MFAL_04340); nitrate reductase gamma subunit: MFAL_04360. Alternatively: Nitrate + Hydroquinone <=> Nitrite + Quinone + H2O (R09497, EC 1.7.5.1). Catalysed by nitrate reductase / nitrite oxidoreductase, alpha subunit: MFAL_04330; nitrate reductase / nitrite oxidoreductase, beta subunit: narH; nitrate reductase gamma subunit: MFAL_04360.
(2) Nitrite => Ammonia. Ammonia + 3 NAD+ + 2 H2O <=> Nitrite + 3 NADH + 3 H+ (R00787, EC 1.7.1.15). Catalysed by nitrite reductase (NADH) large subunit: nirB (MFAL_39630); nitrite reductase (NADH) small subunit: MFAL_39640.

## Denitrification, nitrate => nitrogen (module M00529, partly present)
(1) Nitrate => Nitrite. Reaction R00798 (MFAL_04330, narH, MFAL_04360), as in step 1 of module M00530.
(2) Nitrite => Nitric oxide. Nitric oxide + H2O + Ferricytochrome c <=> Nitrite + Ferrocytochrome c + H+ (R00783, EC 1.7.2.1). Catalysed by nitrite reductase (NO-forming): MFAL_09600. Alternatively: Nitric oxide + H2O + Oxidized azurin <=> Nitrite + Reduced azurin + H+ (R00785, EC 1.7.2.1). Catalysed by nitrite reductase (NO-forming): MFAL_09600.
(3) Nitric oxide => Nitrous oxide. 2 Nitric oxide + 2 Ferrocytochrome c + 2 H+ <=> Nitrous oxide + 2 Ferricytochrome c + H2O (R00294, EC 1.7.2.5). Catalysed by nitric oxide reductase subunit B: MFAL_17120.
(4) Nitrous oxide => Nitrogen. Reaction R02804. No gene is listed for this step.

## Modules complete in this genome
- Dissimilatory nitrate reduction, nitrate => ammonia (M00530)
